Metabolic pathways - Pseudomonas palleroniana (part 3 of 10)
KEGG pathway ppae01100
Organism: Pseudomonas palleroniana (Prokaryotes > Bacteria > other Gammaproteobacteria > Pseudomonas)
Projected from a reference pathway through KEGG orthologs, so not all of it need apply to this organism.

[Lysine degradation, bacteria, L-lysine => glutarate => succinate/acetyl-CoA (module M00957, complete in this genome)]
Step 2: 5-Aminopentanamide <=> 5-Aminopentanoate. 5-Aminopentanamide + H2O <=> 5-Aminopentanoate + Ammonia (R02273, EC 3.5.1.30). Catalysed by 5-aminopentanamidase: LDL65_08485.
Step 3: 5-Aminopentanoate <=> 5-Oxopentanoate. 5-Aminopentanoate + 2-Oxoglutarate <=> 5-Oxopentanoate + L-Glutamate (R02274, EC 2.6.1.48). Catalysed by 4-aminobutyrate aminotransferase / (S)-3-amino-2-methylpropionate transaminase / 5-aminovalerate transaminase: gabT (LDL65_03150), LDL65_16850; 5-aminovalerate/4-aminobutyrate aminotransferase: gabT (LDL65_12170).
Step 4: 5-Oxopentanoate <=> Glutarate. 5-Oxopentanoate + NAD+ + H2O <=> Glutarate + NADH + H+ (R02401, EC 1.2.1.20). Catalysed by succinate-semialdehyde dehydrogenase / glutarate-semialdehyde dehydrogenase: LDL65_03165, gabD (LDL65_12165), LDL65_23610, LDL65_23780.
Step 5: Glutarate + 2-Oxoglutarate <=> (S)-2-Hydroxyglutarate + Succinate. Reaction R12216. No gene is listed for this step.
Step 6: (S)-2-Hydroxyglutarate <=> 2-Oxoglutarate. Reaction R12217. No gene is listed for this step.
Step 7: From the product of step 4: Glutarate <=> Glutaryl-CoA. Glutarate + Succinyl-CoA <=> Glutaryl-CoA + Succinate (R13035, EC 2.8.3.-). Catalysed by glutaryl-CoA transferase: LDL65_11710.
Step 8: Glutaryl-CoA <=> Crotonoyl-CoA. Glutaryl-CoA + Electron-transferring flavoprotein <=> Crotonoyl-CoA + Reduced electron-transferring flavoprotein + CO2 (R02488, EC 1.3.8.6). Catalysed by glutaryl-CoA dehydrogenase: LDL65_11705.
Step 9: Crotonoyl-CoA <=> (S)-3-Hydroxybutanoyl-CoA. Reaction R03026 (LDL65_25750, LDL65_03545, fadB), as in step 26 of module M00087.
Step 10: (S)-3-Hydroxybutanoyl-CoA <=> Acetoacetyl-CoA. Reaction R01975 (LDL65_03545, fadB), as in step 27 of module M00087.
Step 11: Acetoacetyl-CoA <=> Acetyl-CoA. Reaction R00238 (LDL65_03550, LDL65_14495, LDL65_21115, LDL65_22135, LDL65_25760, LDL65_26885, LDL65_01775, fadA), as in step 28 of module M00087.

[Deoxyribonucleotide biosynthesis, ADP/GDP/CDP/UDP => dATP/dGTP/dCTP/dUTP (module M00053, complete in this genome)]
Step 1: ADP <=> dADP. dADP + Thioredoxin disulfide + H2O <=> Thioredoxin + ADP (R02017, EC 1.17.4.1). Catalysed by ribonucleoside-diphosphate reductase alpha chain: LDL65_03895; ribonucleoside-diphosphate reductase beta chain: LDL65_04295, LDL65_23595.
Step 2: dADP <=> dATP. ATP + dADP <=> ADP + dATP (R01137, EC 2.7.4.6). Catalysed by nucleoside-diphosphate kinase: ndk (LDL65_05865).
Step 3: New starting compound: GDP <=> dGDP. dGDP + Thioredoxin disulfide + H2O <=> GDP + Thioredoxin (R02019, EC 1.17.4.1). Catalysed by ribonucleoside-diphosphate reductase alpha chain: LDL65_03895; ribonucleoside-diphosphate reductase beta chain: LDL65_04295, LDL65_23595.
Step 4: dGDP <=> dGTP. ATP + dGDP <=> ADP + dGTP (R01857, EC 2.7.4.6). Catalysed by nucleoside-diphosphate kinase: ndk.
Step 5: New starting compound: CDP <=> dCDP. dCDP + Thioredoxin disulfide + H2O <=> Thioredoxin + CDP (R02024, EC 1.17.4.1). Catalysed by ribonucleoside-diphosphate reductase alpha chain: LDL65_03895; ribonucleoside-diphosphate reductase beta chain: LDL65_04295, LDL65_23595.
Step 6: dCDP <=> dCTP. ATP + dCDP <=> ADP + dCTP (R02326, EC 2.7.4.6). Catalysed by nucleoside-diphosphate kinase: ndk.
Step 7: New starting compound: UDP <=> dUDP. dUDP + Thioredoxin disulfide + H2O <=> Thioredoxin + UDP (R02018, EC 1.17.4.1). Catalysed by ribonucleoside-diphosphate reductase alpha chain: LDL65_03895; ribonucleoside-diphosphate reductase beta chain: LDL65_04295, LDL65_23595.
Step 8: dUDP <=> dUTP. ATP + dUDP <=> ADP + dUTP (R02331, EC 2.7.4.6). Catalysed by nucleoside-diphosphate kinase: ndk.

[Gluconeogenesis, oxaloacetate => fructose-6P (module M00003, complete in this genome)]
Step 1: Oxaloacetate <=> Phosphoenolpyruvate. ATP + Oxaloacetate <=> ADP + Phosphoenolpyruvate + CO2 (R00341, EC 4.1.1.49). Catalysed by phosphoenolpyruvate carboxykinase (ATP): LDL65_12580.
Step 2: Phosphoenolpyruvate <=> 2-Phospho-D-glycerate. 2-Phospho-D-glycerate <=> Phosphoenolpyruvate + H2O (R00658, EC 4.2.1.11). Catalysed by enolase 1/2/3: eno (LDL65_17570).
Step 3: 2-Phospho-D-glycerate <=> 3-Phospho-D-glycerate (R01518, EC 5.4.2.12). Catalysed by 2,3-bisphosphoglycerate-independent phosphoglycerate mutase: gpmI (LDL65_12915).
Step 4: 3-Phospho-D-glycerate <=> 3-Phospho-D-glyceroyl phosphate. ATP + 3-Phospho-D-glycerate <=> ADP + 3-Phospho-D-glyceroyl phosphate (R01512, EC 2.7.2.3). Catalysed by phosphoglycerate kinase: LDL65_09025.
Step 5: 3-Phospho-D-glyceroyl phosphate <=> D-Glyceraldehyde 3-phosphate. D-Glyceraldehyde 3-phosphate + Orthophosphate + NAD+ <=> 3-Phospho-D-glyceroyl phosphate + NADH + H+ (R01061, EC 1.2.1.12). Catalysed by glyceraldehyde 3-phosphate dehydrogenase (phosphorylating): gap (LDL65_05385), LDL65_19145.
Step 6: D-Glyceraldehyde 3-phosphate <=> Glycerone phosphate (R01015, EC 5.3.1.1). Catalysed by triosephosphate isomerase (TIM): tpiA (LDL65_06825).
Step 7: Glycerone phosphate + D-Glyceraldehyde 3-phosphate <=> D-Fructose 1,6-bisphosphate. D-Fructose 1,6-bisphosphate <=> Glycerone phosphate + D-Glyceraldehyde 3-phosphate (R01068, EC 4.1.2.13). Catalysed by fructose-bisphosphate aldolase, class II: fba (LDL65_09010).
Step 8: D-Fructose 1,6-bisphosphate <=> D-Fructose 6-phosphate. D-Fructose 1,6-bisphosphate + H2O <=> D-Fructose 6-phosphate + Orthophosphate (R00762, EC 3.1.3.11). Catalysed by fructose-1,6-bisphosphatase I: LDL65_12995.

[Siroheme biosynthesis, glutamyl-tRNA => siroheme (module M00846, complete in this genome)]
Step 1: L-Glutamyl-tRNA(Glu) <=> (S)-4-Amino-5-oxopentanoate. Reaction R04109 (hemA), as in step 2 of module M00121.
Step 2: (S)-4-Amino-5-oxopentanoate <=> 5-Aminolevulinate. Reaction R02272 (hemL), as in step 3 of module M00121.
Step 3: 5-Aminolevulinate <=> Porphobilinogen. Reaction R00036 (hemB), as in step 4 of module M00121.
Step 4: Porphobilinogen <=> Hydroxymethylbilane. Reaction R00084 (hemC), as in step 5 of module M00121.
Step 5: Hydroxymethylbilane <=> Uroporphyrinogen III. Reaction R03165 (LDL65_10115), as in step 6 of module M00121.
Step 6: Uroporphyrinogen III <=> Precorrin 2. 2 S-Adenosyl-L-methionine + Uroporphyrinogen III <=> 2 S-Adenosyl-L-homocysteine + Precorrin 2 (R03194, EC 2.1.1.107). Catalysed by uroporphyrin-III C-methyltransferase / precorrin-2 dehydrogenase / sirohydrochlorin ferrochelatase: cysG (LDL65_28205); uroporphyrin-III C-methyltransferase: cobA (LDL65_03310); uroporphyrin-III C-methyltransferase: LDL65_10110.
Step 7: Precorrin 2 <=> Sirohydrochlorin. Precorrin 2 + NAD+ <=> Sirohydrochlorin + NADH + H+ (R03947, EC 1.3.1.76). Catalysed by uroporphyrin-III C-methyltransferase / precorrin-2 dehydrogenase / sirohydrochlorin ferrochelatase: cysG.
Step 8: Sirohydrochlorin <=> Siroheme. Siroheme + 2 H+ <=> Fe2+ + Sirohydrochlorin (R02864, EC 4.99.1.4). Catalysed by uroporphyrin-III C-methyltransferase / precorrin-2 dehydrogenase / sirohydrochlorin ferrochelatase: cysG.

[PreQ1 biosynthesis, GTP => 7-Aminomethyl-7-deazaguanine (module M00988, complete in this genome)]
Step 1: GTP <=> Formamidopyrimidine nucleoside triphosphate. Reaction R00428 (folE, folE2), as in step 1 of module M00126.
Step 2: Formamidopyrimidine nucleoside triphosphate <=> 2,5-Diaminopyrimidine nucleoside triphosphate. Reaction R05046 (folE, folE2), as in step 2 of module M00126.
Step 3: 2,5-Diaminopyrimidine nucleoside triphosphate <=> 2,5-Diamino-6-(5'-triphosphoryl-3',4'-trihydroxy-2'-oxopentyl)-amino-4-oxopyrimidine. Reaction R05048 (folE, folE2), as in step 3 of module M00126.
Step 4: 2,5-Diamino-6-(5'-triphosphoryl-3',4'-trihydroxy-2'-oxopentyl)-amino-4-oxopyrimidine <=> 7,8-Dihydroneopterin 3'-triphosphate. Reaction R04639 (folE, folE2), as in step 4 of module M00126.
Step 5: 7,8-Dihydroneopterin 3'-triphosphate <=> 6-Carboxy-5,6,7,8-tetrahydropterin. 7,8-Dihydroneopterin 3'-triphosphate + H2O <=> 6-Carboxy-5,6,7,8-tetrahydropterin + Acetaldehyde + Triphosphate (R09959, EC 4.1.2.50). Catalysed by 6-pyruvoyltetrahydropterin/6-carboxytetrahydropterin synthase: queD (LDL65_20945).
Step 6: 6-Carboxy-5,6,7,8-tetrahydropterin <=> 7-Carboxy-7-carbaguanine. 6-Carboxy-5,6,7,8-tetrahydropterin <=> 7-Carboxy-7-carbaguanine + Ammonia (R10002, EC 4.3.99.3). Catalysed by 7-carboxy-7-deazaguanine synthase: queE (LDL65_05095).
Step 7: 7-Carboxy-7-carbaguanine <=> 7-Cyano-7-carbaguanine. 2 ATP + Ammonia + 7-Carboxy-7-carbaguanine <=> 2 AMP + 2 Diphosphate + 7-Cyano-7-carbaguanine (R09978, EC 6.3.4.20). Catalysed by 7-cyano-7-deazaguanine synthase: queC (LDL65_06200).
Step 8: 7-Cyano-7-carbaguanine <=> 7-Aminomethyl-7-carbaguanine. 7-Aminomethyl-7-carbaguanine + 2 NADP+ <=> 7-Cyano-7-carbaguanine + 2 NADPH + 2 H+ (R07605, EC 1.7.1.13). Catalysed by 7-cyano-7-deazaguanine reductase: queF (LDL65_19200).

[Methylcitrate cycle (module M00982, complete in this genome)]
Step 1: Oxaloacetate + Propanoyl-CoA <=> 2-Methylcitrate. 2-Methylcitrate + CoA <=> Propanoyl-CoA + Oxaloacetate + H2O (R00931, EC 2.3.3.5). Catalysed by 2-methylcitrate synthase: prpC.
Step 2: 2-Methylcitrate <=> 2-Methyl-trans-aconitate. 2-Methylcitrate <=> 2-Methyl-trans-aconitate + H2O (R11263, EC 4.2.1.117). Catalysed by 2-methylcitrate dehydratase (2-methyl-trans-aconitate forming): acnD (LDL65_03405).
Step 3: 2-Methyl-trans-aconitate <=> (Z)-But-2-ene-1,2,3-tricarboxylate (R11264, EC 5.3.3.-). Catalysed by 2-methylaconitate isomerase: prpF (LDL65_03400).
Step 4: (Z)-But-2-ene-1,2,3-tricarboxylate <=> (2S,3R)-3-Hydroxybutane-1,2,3-tricarboxylate. (2S,3R)-3-Hydroxybutane-1,2,3-tricarboxylate <=> (Z)-But-2-ene-1,2,3-tricarboxylate + H2O (R04425, EC 4.2.1.99). Catalysed by aconitate hydratase 2 / 2-methylisocitrate dehydratase: acnB; aconitate hydratase A / 2-methylisocitrate dehydratase: acnA.
Step 5: (2S,3R)-3-Hydroxybutane-1,2,3-tricarboxylate <=> Succinate. (2S,3R)-3-Hydroxybutane-1,2,3-tricarboxylate <=> Pyruvate + Succinate (R00409, EC 4.1.3.30). Catalysed by isocitrate/methylisocitrate lyase: aceA (LDL65_28310); methylisocitrate lyase: prpB (LDL65_03415).
Step 6: Succinate <=> Fumarate. Reaction R02164 (sdhA, LDL65_20155, sdhC, sdhD), as in step 8 of module M00009.
Step 7: Fumarate <=> (S)-Malate. Reaction R01082 (LDL65_05320, LDL65_01765, LDL65_15685), as in step 9 of module M00009.
Step 8: (S)-Malate <=> Oxaloacetate. Reaction R00361 (mqo), as in step 10 of module M00009.

[Shikimate pathway, phosphoenolpyruvate + erythrose-4P => chorismate (module M00022, complete in this genome)]
Step 1: Phosphoenolpyruvate + D-Erythrose 4-phosphate <=> 2-Dehydro-3-deoxy-D-arabino-heptonate 7-phosphate. Phosphoenolpyruvate + D-Erythrose 4-phosphate + H2O <=> 2-Dehydro-3-deoxy-D-arabino-heptonate 7-phosphate + Orthophosphate (R01826, EC 2.5.1.54). Catalysed by 3-deoxy-7-phosphoheptulonate synthase: LDL65_19720, LDL65_19810, LDL65_21280.
Step 2: 2-Dehydro-3-deoxy-D-arabino-heptonate 7-phosphate <=> 3-Dehydroquinate. 2-Dehydro-3-deoxy-D-arabino-heptonate 7-phosphate <=> 3-Dehydroquinate + Orthophosphate (R03083, EC 4.2.3.4). Catalysed by 3-dehydroquinate synthase: aroB (LDL65_13330), LDL65_21835.
Step 3: 3-Dehydroquinate <=> 3-Dehydroshikimate. 3-Dehydroquinate <=> 3-Dehydroshikimate + H2O (R03084, EC 4.2.1.10). Catalysed by 3-dehydroquinate dehydratase II: aroQ (LDL65_07250), aroQ (LDL65_14330).
Step 4: 3-Dehydroshikimate <=> Shikimate. Shikimate + NADP+ <=> 3-Dehydroshikimate + NADPH + H+ (R02413, EC 1.1.1.25). Catalysed by shikimate dehydrogenase: aroE (LDL65_11265), LDL65_21015.
Step 5: Shikimate <=> Shikimate 3-phosphate. ATP + Shikimate <=> ADP + Shikimate 3-phosphate (R02412, EC 2.7.1.71). Catalysed by shikimate kinase: aroK (LDL65_13325).
Step 6: Shikimate 3-phosphate <=> 5-O-(1-Carboxyvinyl)-3-phosphoshikimate. Phosphoenolpyruvate + Shikimate 3-phosphate <=> Orthophosphate + 5-O-(1-Carboxyvinyl)-3-phosphoshikimate (R03460, EC 2.5.1.19). Catalysed by 3-phosphoshikimate 1-carboxyvinyltransferase: LDL65_23540; cyclohexadieny/prephenate dehydrogenase / 3-phosphoshikimate 1-carboxyvinyltransferase: LDL65_19460.
Step 7: 5-O-(1-Carboxyvinyl)-3-phosphoshikimate <=> Chorismate. 5-O-(1-Carboxyvinyl)-3-phosphoshikimate <=> Chorismate + Orthophosphate (R01714, EC 4.2.3.5). Catalysed by chorismate synthase: aroC (LDL65_01875).

[Pyridoxal phosphate biosynthesis, erythrose-4P => pyridoxal-P (module M00124, complete in this genome)]
Step 1: D-Erythrose 4-phosphate <=> 4-Phospho-D-erythronate. D-Erythrose 4-phosphate + NAD+ + H2O <=> 4-Phospho-D-erythronate + NADH + H+ (R01825, EC 1.2.1.72). Catalysed by D-erythrose 4-phosphate dehydrogenase: epd (LDL65_09030).
Step 2: 4-Phospho-D-erythronate <=> 2-Oxo-3-hydroxy-4-phosphobutanoate. 4-Phospho-D-erythronate + NAD+ <=> 2-Oxo-3-hydroxy-4-phosphobutanoate + NADH + H+ (R04210, EC 1.1.1.290). Catalysed by erythronate-4-phosphate dehydrogenase: pdxB (LDL65_19045).
Step 3: 2-Oxo-3-hydroxy-4-phosphobutanoate <=> O-Phospho-4-hydroxy-L-threonine. O-Phospho-4-hydroxy-L-threonine + 2-Oxoglutarate <=> 2-Oxo-3-hydroxy-4-phosphobutanoate + L-Glutamate (R05085, EC 2.6.1.52). Catalysed by phosphoserine aminotransferase: serC (LDL65_19445).
Step 4: O-Phospho-4-hydroxy-L-threonine <=> 2-Amino-3-oxo-4-phosphonooxybutyrate. O-Phospho-4-hydroxy-L-threonine + NAD+ <=> 2-Amino-3-oxo-4-phosphonooxybutyrate + NADH + H+ (R05681, EC 1.1.1.262). Catalysed by 4-hydroxythreonine-4-phosphate dehydrogenase: pdxA (LDL65_08385).
Step 5: 2-Amino-3-oxo-4-phosphonooxybutyrate <=> 3-Amino-2-oxopropyl phosphate. 2-Amino-3-oxo-4-phosphonooxybutyrate <=> 3-Amino-2-oxopropyl phosphate + CO2 (R07406, EC 1.1.1.262). Catalysed by 4-hydroxythreonine-4-phosphate dehydrogenase: pdxA.
Step 6: 3-Amino-2-oxopropyl phosphate <=> Pyridoxine phosphate. 3-Amino-2-oxopropyl phosphate + 1-Deoxy-D-xylulose 5-phosphate <=> Pyridoxine phosphate + Orthophosphate + 2 H2O (R05838, EC 2.6.99.2). Catalysed by pyridoxine 5-phosphate synthase: pdxJ (LDL65_16610).
Step 7: Pyridoxine phosphate <=> Pyridoxal phosphate. Pyridoxine phosphate + Oxygen <=> Hydrogen peroxide + Pyridoxal phosphate (R00278, EC 1.4.3.5). Catalysed by pyridoxamine 5'-phosphate oxidase: pdxH (LDL65_17785).

[Betaine degradation, bacteria, betaine => pyruvate (module M00975, complete in this genome)]
Step 1: Betaine <=> N,N-Dimethylglycine. Betaine + NADH + H+ + Oxygen <=> N,N-Dimethylglycine + NAD+ + Formaldehyde + H2O (R13016, EC 1.14.13.251). Catalysed by glycine betaine monooxygenase A: gbcA (LDL65_08775); glycine betaine monooxygenase B: gbcB (LDL65_08770).
Step 2: N,N-Dimethylglycine <=> Sarcosine. N,N-Dimethylglycine + 2 Oxidized ferredoxin + H2O <=> Sarcosine + Formaldehyde + 2 Reduced ferredoxin + 2 H+ (R13028, EC 1.5.7.3). Catalysed by N,N-dimethylglycine/sarcosine dehydrogenase: dgcA (LDL65_08795); N,N-dimethylglycine/sarcosine dehydrogenase ferredoxin subunit: dgcB (LDL65_08790); N,N-dimethylglycine/sarcosine catabolism electron transfer flavoprotein subunit alpha: LDL65_08785; N,N-dimethylglycine/sarcosine catabolism electron transfer flavoprotein subunit beta: LDL65_08780.
Step 3: Sarcosine <=> Glycine. Sarcosine + H2O + Oxygen <=> Glycine + Formaldehyde + Hydrogen peroxide (R00610, EC 1.5.3.1). Catalysed by sarcosine oxidase, subunit alpha: LDL65_08730; sarcosine oxidase, subunit beta: LDL65_08740; sarcosine oxidase, subunit delta: LDL65_08735; sarcosine oxidase, subunit gamma: LDL65_08725. Alternatively: Sarcosine + Tetrahydrofolate + Oxygen <=> Glycine + 5,10-Methylenetetrahydrofolate + Hydrogen peroxide (R12967, EC 1.5.3.24). Catalysed by sarcosine oxidase, subunit alpha: LDL65_08730; sarcosine oxidase, subunit beta: LDL65_08740; sarcosine oxidase, subunit delta: LDL65_08735; sarcosine oxidase, subunit gamma: LDL65_08725. Alternatively: Sarcosine + 2 Oxidized ferredoxin + H2O <=> Glycine + Formaldehyde + 2 Reduced ferredoxin + 2 H+ (R13029, EC 1.5.7.3). Catalysed by N,N-dimethylglycine/sarcosine dehydrogenase: dgcA; N,N-dimethylglycine/sarcosine dehydrogenase ferredoxin subunit: dgcB; N,N-dimethylglycine/sarcosine catabolism electron transfer flavoprotein subunit alpha: LDL65_08785; N,N-dimethylglycine/sarcosine catabolism electron transfer flavoprotein subunit beta: LDL65_08780.
Step 4: Glycine <=> L-Serine. 5,10-Methylenetetrahydrofolate + Glycine + H2O <=> Tetrahydrofolate + L-Serine (R00945, EC 2.1.2.1). Catalysed by glycine hydroxymethyltransferase: LDL65_03635, LDL65_06185, LDL65_07135, LDL65_08745, LDL65_12315.
Step 5: L-Serine <=> Pyruvate. L-Serine <=> Pyruvate + Ammonia (R00220, EC 4.3.1.17, 4.3.1.19). Catalysed by L-serine dehydratase: LDL65_05030, LDL65_08870, LDL65_16485; threonine dehydratase: ilvA (LDL65_09590), ilvA (LDL65_23360).

[UDP-MurNAc biosynthesis, Fru-6P => UDP-MurNAc (module M00995, complete in this genome)]
Step 1: D-Fructose 6-phosphate <=> D-Glucosamine 6-phosphate. L-Glutamine + D-Fructose 6-phosphate <=> L-Glutamate + D-Glucosamine 6-phosphate (R00768, EC 2.6.1.16). Catalysed by glutamine---fructose-6-phosphate transaminase (isomerizing): LDL65_05705, glmS (LDL65_11030).
Step 2: D-Glucosamine 6-phosphate <=> alpha-D-Glucosamine 1-phosphate. alpha-D-Glucosamine 1-phosphate <=> D-Glucosamine 6-phosphate (R02060, EC 5.4.2.10). Catalysed by phosphoglucosamine mutase: glmM (LDL65_06830).
Step 3: alpha-D-Glucosamine 1-phosphate <=> N-Acetyl-alpha-D-glucosamine 1-phosphate. Acetyl-CoA + alpha-D-Glucosamine 1-phosphate <=> CoA + N-Acetyl-alpha-D-glucosamine 1-phosphate (R05332, EC 2.3.1.157). Catalysed by bifunctional UDP-N-acetylglucosamine pyrophosphorylase / glucosamine-1-phosphate N-acetyltransferase: glmU (LDL65_11040).
Step 4: N-Acetyl-alpha-D-glucosamine 1-phosphate <=> UDP-N-acetyl-alpha-D-glucosamine. UTP + N-Acetyl-alpha-D-glucosamine 1-phosphate <=> Diphosphate + UDP-N-acetyl-alpha-D-glucosamine (R00416, EC 2.7.7.23). Catalysed by bifunctional UDP-N-acetylglucosamine pyrophosphorylase / glucosamine-1-phosphate N-acetyltransferase: glmU.
Step 5: UDP-N-acetyl-alpha-D-glucosamine <=> UDP-N-acetyl-3-(1-carboxyvinyl)-D-glucosamine. Phosphoenolpyruvate + UDP-N-acetyl-alpha-D-glucosamine <=> UDP-N-acetyl-3-(1-carboxyvinyl)-D-glucosamine + Orthophosphate (R00660, EC 2.5.1.7). Catalysed by UDP-N-acetylglucosamine 1-carboxyvinyltransferase: murA (LDL65_15785).
Step 6: UDP-N-acetyl-3-(1-carboxyvinyl)-D-glucosamine <=> UDP-N-acetylmuramate. UDP-N-acetylmuramate + NAD+ <=> UDP-N-acetyl-3-(1-carboxyvinyl)-D-glucosamine + NADH + H+ (R03191, EC 1.3.1.98). Catalysed by UDP-N-acetylmuramate dehydrogenase: murB (LDL65_28055). Alternatively: UDP-N-acetylmuramate + NADP+ <=> UDP-N-acetyl-3-(1-carboxyvinyl)-D-glucosamine + NADPH + H+ (R03192, EC 1.3.1.98). Catalysed by UDP-N-acetylmuramate dehydrogenase: murB.

[Tryptophan biosynthesis, chorismate => tryptophan (module M00023, complete in this genome)]
Step 1: Chorismate <=> Anthranilate. Chorismate + Ammonia <=> Anthranilate + Pyruvate + H2O (R00985, EC 4.1.3.27). Catalysed by anthranilate synthase component I: trpE (LDL65_08305), LDL65_12290; anthranilate synthase component II: LDL65_08295, LDL65_12285. Alternatively: Chorismate + L-Glutamine <=> Anthranilate + Pyruvate + L-Glutamate (R00986, EC 4.1.3.27). Catalysed by anthranilate synthase component I: trpE, LDL65_12290; anthranilate synthase component II: LDL65_08295, LDL65_12285.
Step 2: Anthranilate <=> N-(5-Phospho-D-ribosyl)anthranilate. N-(5-Phospho-D-ribosyl)anthranilate + Diphosphate <=> Anthranilate + 5-Phospho-alpha-D-ribose 1-diphosphate (R01073, EC 2.4.2.18). Catalysed by anthranilate phosphoribosyltransferase: trpD (LDL65_08290).
Step 3: N-(5-Phospho-D-ribosyl)anthranilate <=> 1-(2-Carboxyphenylamino)-1-deoxy-D-ribulose 5-phosphate (R03509, EC 5.3.1.24). Catalysed by phosphoribosylanthranilate isomerase: LDL65_01275.
Step 4: 1-(2-Carboxyphenylamino)-1-deoxy-D-ribulose 5-phosphate <=> Indoleglycerol phosphate. 1-(2-Carboxyphenylamino)-1-deoxy-D-ribulose 5-phosphate <=> Indoleglycerol phosphate + CO2 + H2O (R03508, EC 4.1.1.48). Catalysed by indole-3-glycerol phosphate synthase: trpC (LDL65_08285).
Step 5: Indoleglycerol phosphate <=> L-Tryptophan. L-Serine + Indoleglycerol phosphate <=> L-Tryptophan + D-Glyceraldehyde 3-phosphate + H2O (R02722, EC 4.2.1.20). Catalysed by tryptophan synthase alpha chain: trpA (LDL65_11315); tryptophan synthase beta chain: trpB (LDL65_11320).

[Ornithine biosynthesis, glutamate => ornithine (module M00028, complete in this genome)]
Step 1: L-Glutamate <=> N-Acetyl-L-glutamate. Acetyl-CoA + L-Glutamate <=> CoA + N-Acetyl-L-glutamate (R00259, EC 2.3.1.1). Catalysed by glutamate N-acetyltransferase / amino-acid N-acetyltransferase: argJ (LDL65_05225); amino-acid N-acetyltransferase: argA (LDL65_09795).
Step 2: N-Acetyl-L-glutamate <=> N-Acetyl-L-glutamate 5-phosphate. ATP + N-Acetyl-L-glutamate <=> ADP + N-Acetyl-L-glutamate 5-phosphate (R02649, EC 2.7.2.8). Catalysed by acetylglutamate kinase: argB (LDL65_10395).
Step 3: N-Acetyl-L-glutamate 5-phosphate <=> N-Acetyl-L-glutamate 5-semialdehyde. N-Acetyl-L-glutamate 5-semialdehyde + Orthophosphate + NADP+ <=> N-Acetyl-L-glutamate 5-phosphate + NADPH + H+ (R03443, EC 1.2.1.38). Catalysed by N-acetyl-gamma-glutamyl-phosphate reductase: argC (LDL65_08235).
Step 4: N-Acetyl-L-glutamate 5-semialdehyde <=> N-Acetylornithine. N-Acetylornithine + 2-Oxoglutarate <=> N-Acetyl-L-glutamate 5-semialdehyde + L-Glutamate (R02283, EC 2.6.1.11). Catalysed by acetylornithine/N-succinyldiaminopimelate aminotransferase: LDL65_08525, LDL65_19350.
Step 5: N-Acetylornithine <=> L-Ornithine. N-Acetylornithine + H2O <=> Acetate + L-Ornithine (R00669, EC 3.5.1.16). Catalysed by acetylornithine deacetylase: argE (LDL65_03170), argE (LDL65_09800), argE (LDL65_27375). Alternatively: N-Acetylornithine + L-Glutamate <=> L-Ornithine + N-Acetyl-L-glutamate (R02282, EC 2.3.1.35). Catalysed by glutamate N-acetyltransferase / amino-acid N-acetyltransferase: argJ.

[Pyrimidine degradation, uracil => beta-alanine, thymine => 3-aminoisobutanoate (module M00046, complete in this genome)]
Step 1: Uracil <=> 5,6-Dihydrouracil. 5,6-Dihydrouracil + NAD+ <=> Uracil + NADH + H+ (R00977, EC 1.3.1.1). Catalysed by dihydropyrimidine dehydrogenase (NAD+) subunit PreT: LDL65_00365; dihydropyrimidine dehydrogenase (NAD+) subunit PreA: preA (LDL65_00370).
Step 2: 5,6-Dihydrouracil <=> 3-Ureidopropionate. 5,6-Dihydrouracil + H2O <=> 3-Ureidopropionate (R02269, EC 3.5.2.2). Catalysed by dihydropyrimidinase: hydA (LDL65_00360).
Step 3: 3-Ureidopropionate <=> beta-Alanine. 3-Ureidopropionate + H2O <=> beta-Alanine + CO2 + Ammonia (R00905, EC 3.5.1.6). Catalysed by beta-ureidopropionase / N-carbamoyl-L-amino-acid hydrolase: LDL65_00350, LDL65_24995.
Step 4: New starting compound: Thymine <=> (R)-5,6-Dihydrothymine. (R)-5,6-Dihydrothymine + NAD+ <=> Thymine + NADH + H+ (R11026, EC 1.3.1.1). Catalysed by dihydropyrimidine dehydrogenase (NAD+) subunit PreT: LDL65_00365; dihydropyrimidine dehydrogenase (NAD+) subunit PreA: preA.
Step 5: (R)-5,6-Dihydrothymine <=> (R)-3-Ureidoisobutyrate. (R)-5,6-Dihydrothymine + H2O <=> (R)-3-Ureidoisobutyrate (R03055, EC 3.5.2.2). Catalysed by dihydropyrimidinase: hydA.
Step 6: (R)-3-Ureidoisobutyrate <=> (R)-3-Amino-2-methylpropanoate. (R)-3-Ureidoisobutyrate + H2O <=> (R)-3-Amino-2-methylpropanoate + CO2 + Ammonia (R04666, EC 3.5.1.6). Catalysed by beta-ureidopropionase / N-carbamoyl-L-amino-acid hydrolase: LDL65_00350, LDL65_24995.

[Pyrimidine deoxyribonucleotide biosynthesis, UDP => dTTP (module M00938, complete in this genome)]
Step 1: UDP <=> dUDP. Reaction R02018 (LDL65_03895, LDL65_04295, LDL65_23595), as in step 7 of module M00053.
Step 2: dUDP <=> dUTP. Reaction R02331 (ndk), as in step 8 of module M00053.
Step 3: dUTP <=> dUMP. dUTP + H2O <=> dUMP + Diphosphate (R02100, EC 3.6.1.23). Catalysed by dUTP diphosphatase: dut (LDL65_10380).
Step 4: dUMP <=> dTMP. dUMP + 5,10-Methylenetetrahydrofolate <=> Dihydrofolate + dTMP (R02101, EC 2.1.1.45). Catalysed by thymidylate synthase: LDL65_09555.
Step 5: dTMP <=> dTDP. ATP + dTMP <=> ADP + dTDP (R02094, EC 2.7.4.9). Catalysed by dTMP kinase: tmk (LDL65_03770).
Step 6: dTDP <=> dTTP. ATP + dTDP <=> ADP + dTTP (R02093, EC 2.7.4.6). Catalysed by nucleoside-diphosphate kinase: ndk.

[Adenine ribonucleotide degradation, AMP => Urate (module M00958, complete in this genome)]
Step 1: AMP <=> IMP. Reaction R00181. No gene is listed for this step.
Step 2: IMP <=> Inosine. IMP + H2O <=> Inosine + Orthophosphate (R01126, EC 3.1.3.5, 3.1.3.-). Catalysed by 5'-nucleotidase: LDL65_19740; 5'/3'-nucleotidase: surE (LDL65_17610); GMP/IMP 5'-nucleotidase: yrfG (LDL65_12630).
Step 3: From the substrate of step 1: AMP <=> Adenosine. AMP + H2O <=> Adenosine + Orthophosphate (R00183, EC 3.1.3.5). Catalysed by 5'-nucleotidase: LDL65_19740; 5'/3'-nucleotidase: surE.
Step 4: Adenosine <=> Inosine. Adenosine + H2O <=> Inosine + Ammonia (R01560, EC 3.5.4.4). Catalysed by purine-nucleoside/S-methyl-5'-thioadenosine phosphorylase / adenosine deaminase: pgeF (LDL65_14805), pgeF (LDL65_15215).
Step 5: Inosine <=> Hypoxanthine. Inosine + Orthophosphate <=> Hypoxanthine + alpha-D-Ribose 1-phosphate (R01863, EC 2.4.2.1). Catalysed by purine-nucleoside/S-methyl-5'-thioadenosine phosphorylase / adenosine deaminase: pgeF; purine/pyrimidine-nucleoside phosphorylase: LDL65_02170.
Step 6: Hypoxanthine <=> Xanthine. Hypoxanthine + NAD+ + H2O <=> Xanthine + NADH + H+ (R01768, EC 1.17.1.4). Catalysed by xanthine dehydrogenase YagR molybdenum-binding subunit: LDL65_07220; xanthine dehydrogenase YagS FAD-binding subunit: LDL65_07225; xanthine dehydrogenase small subunit: xdhA (LDL65_03110); xanthine dehydrogenase large subunit: xdhB (LDL65_03115); xanthine dehydrogenase YagT iron-sulfur-binding subunit: LDL65_07230.
Step 7: Xanthine <=> Urate. Xanthine + NAD+ + H2O <=> Urate + NADH + H+ (R02103, EC 1.17.1.4). Catalysed by xanthine dehydrogenase YagR molybdenum-binding subunit: LDL65_07220; xanthine dehydrogenase YagS FAD-binding subunit: LDL65_07225; xanthine dehydrogenase small subunit: xdhA; xanthine dehydrogenase large subunit: xdhB; xanthine dehydrogenase YagT iron-sulfur-binding subunit: LDL65_07230.

[Guanine ribonucleotide biosynthesis, IMP => GDP,GTP (module M00050, complete in this genome)]
Step 1: IMP <=> Xanthosine 5'-phosphate. IMP + NAD+ + H2O <=> Xanthosine 5'-phosphate + NADH + H+ (R01130, EC 1.1.1.205). Catalysed by IMP dehydrogenase: guaB (LDL65_05780).
Step 2: Xanthosine 5'-phosphate <=> GMP. ATP + Xanthosine 5'-phosphate + Ammonia <=> AMP + Diphosphate + GMP (R01230, EC 6.3.5.2). Catalysed by GMP synthase (glutamine-hydrolysing): guaA (LDL65_05775). Alternatively: ATP + Xanthosine 5'-phosphate + L-Glutamine + H2O <=> AMP + Diphosphate + GMP + L-Glutamate (R01231, EC 6.3.5.2). Catalysed by GMP synthase (glutamine-hydrolysing): guaA.
Step 3: GMP <=> GDP. ATP + GMP <=> ADP + GDP (R00332, EC 2.7.4.8). Catalysed by guanylate kinase: gmk (LDL65_10425).
Step 4: GDP <=> GTP. ATP + GDP <=> ADP + GTP (R00330, EC 2.7.4.6). Catalysed by nucleoside-diphosphate kinase: ndk.

[Pyrimidine ribonucleotide biosynthesis, UMP => UDP/UTP,CDP/CTP (module M00052, complete in this genome)]
Step 1: UMP <=> UDP. ATP + UMP <=> ADP + UDP (R00158, EC 2.7.4.22). Catalysed by uridylate kinase: pyrH (LDL65_17480).
Step 2: UDP <=> UTP. ATP + UDP <=> ADP + UTP (R00156, EC 2.7.4.6). Catalysed by nucleoside-diphosphate kinase: ndk.
Step 3: UTP <=> CTP. ATP + UTP + Ammonia <=> ADP + Orthophosphate + CTP (R00571, EC 6.3.4.2). Catalysed by CTP synthase: LDL65_17560. Alternatively: ATP + UTP + L-Glutamine + H2O <=> ADP + Orthophosphate + CTP + L-Glutamate (R00573, EC 6.3.4.2). Catalysed by CTP synthase: LDL65_17560.
Step 4: CTP <=> CDP. ATP + CDP <=> ADP + CTP (R00570, EC 2.7.4.6). Catalysed by nucleoside-diphosphate kinase: ndk.

[Tyrosine degradation, tyrosine => homogentisate (module M00044, complete in this genome)]
Step 1: L-Tyrosine <=> 3-(4-Hydroxyphenyl)pyruvate. L-Tyrosine + 2-Oxoglutarate <=> 3-(4-Hydroxyphenyl)pyruvate + L-Glutamate (R00734, EC 2.6.1.1, 2.6.1.57, 2.6.1.9). Catalysed by aspartate aminotransferase: LDL65_02470; histidinol-phosphate aminotransferase: LDL65_06180, hisC; aromatic-amino-acid transaminase: LDL65_01385.
Step 2: 3-(4-Hydroxyphenyl)pyruvate <=> Homogentisate. 3-(4-Hydroxyphenyl)pyruvate + Oxygen <=> Homogentisate + CO2 (R02521, EC 1.13.11.27). Catalysed by 4-hydroxyphenylpyruvate dioxygenase: hppD (LDL65_25900).
Step 3: Homogentisate <=> 4-Maleylacetoacetate. Homogentisate + Oxygen <=> 4-Maleylacetoacetate (R02519, EC 1.13.11.5). Catalysed by homogentisate 1,2-dioxygenase: hmgA (LDL65_16420).
Step 4: 4-Maleylacetoacetate <=> 4-Fumarylacetoacetate (R03181, EC 5.2.1.2). Catalysed by maleylacetoacetate isomerase: maiA (LDL65_16430).
Step 5: 4-Fumarylacetoacetate <=> Acetoacetate + Fumarate. Acetoacetate + Fumarate <=> 4-Fumarylacetoacetate + H2O (R01364, EC 3.7.1.2). Catalysed by fumarylacetoacetase: fahA (LDL65_16425).

[Histidine degradation, histidine => N-formiminoglutamate => glutamate (module M00045, complete in this genome)]
Step 1: L-Histidine <=> Urocanate. L-Histidine <=> Urocanate + Ammonia (R01168, EC 4.3.1.3). Catalysed by histidine ammonia-lyase: LDL65_04605, LDL65_13050, hutH (LDL65_13055), LDL65_13425.
Step 2: Urocanate <=> 4-Imidazolone-5-propanoate. 4-Imidazolone-5-propanoate <=> Urocanate + H2O (R02914, EC 4.2.1.49). Catalysed by urocanate hydratase: hutU (LDL65_13025).
Step 3: 4-Imidazolone-5-propanoate <=> N-Formimino-L-glutamate. 4-Imidazolone-5-propanoate + H2O <=> N-Formimino-L-glutamate (R02288, EC 3.5.2.7). Catalysed by imidazolonepropionase: hutI (LDL65_13065).
Step 4: N-Formimino-L-glutamate <=> N-Formyl-L-glutamate. N-Formimino-L-glutamate + H2O <=> N-Formyl-L-glutamate + Ammonia (R02286, EC 3.5.3.13). Catalysed by formimidoylglutamate deiminase: LDL65_13010.
